TRANSPORT, ENDOPLASMIC RETICULAR in an organism or community that the file does not name (part 1 of 2)
Subsystem of R_reduced_model_CF_WT_P4_Bio143 (LewisLabUCSD/iCHO3K), a genome-scale metabolic model of an organism or community that the file does not name. It holds 251 reactions and 46 genes.

1. 11-deoxycortisol intracellular transport
   11-deoxycortisol [cytosol] <=> 11-deoxycortisol [endoplasmic reticulum]

2. 11-deoxycorticosterone intracellular transport
   11-deoxycorticosterone [cytosol] <=> 11-deoxycorticosterone [endoplasmic reticulum]

3. glucuronidated compound transport
   5alpha-dihydrotestosterone glucuronide [cytosol] <=> 5alpha-dihydrotestosterone glucuronide [endoplasmic reticulum]

4. 5 alpha dihydrotesterone intracellular transport
   17beta-hydroxy-5alpha-androstan-3-one [endoplasmic reticulum] <=> 17beta-hydroxy-5alpha-androstan-3-one [cytosol]

5. hydroxylated testosterone transport
   6 beta hydroxy testosterone [cytosol] <=> 6 beta hydroxy testosterone [endoplasmic reticulum]

6. cholesterol precursor intracellular transport
   cholesta-5,7-dien-3beta-ol [endoplasmic reticulum] <=> cholesta-5,7-dien-3beta-ol [cytosol]

7. acetyl-coa transport
   acetyl-coa [cytosol] <=> acetyl-coa [endoplasmic reticulum]
   Genes: Slc33a1

8. Postulated transport reaction
   n-acetyl-d-glucosamine [lysosome] <=> n-acetyl-d-glucosamine [endoplasmic reticulum]

9. Postulated transport reaction
   n-acetyl-d-glucosamine [cytosol] <=> n-acetyl-d-glucosamine [endoplasmic reticulum]

10. S-Adenosyl-L-homocysteine intracellular diffusion
   s-adenosyl-l-homocysteine [cytosol] <=> s-adenosyl-l-homocysteine [endoplasmic reticulum]

11. S-Adenosyl-L-methionine intracellular diffusion
   s-adenosyl-l-methionine [cytosol] <=> s-adenosyl-l-methionine [endoplasmic reticulum]

12. glucuronidated compound transport (ER)
   androsterone glucuronide [cytosol] <=> androsterone glucuronide [endoplasmic reticulum]

13. androsterone intracellular transport
   androsterone [endoplasmic reticulum] <=> androsterone [cytosol]

14. fatty acyl-CoA transport via diffusion
   arachidyl coenzyme a [cytosol] <=> arachidyl coenzyme a [endoplasmic reticulum]
   Genes: Slc27a1 or Slc27a4 or Cd36

15. Carnitine O-Acetyltransferase
   CoA + eicosanoylcarnitine <=> arachidyl coenzyme a + l-carnitine  (endoplasmic reticulum)
   Genes: Crat

16. HMR 2817
   l-carnitine [cytosol] + o-octadecanoyl-r-carnitine [endoplasmic reticulum] <=> l-carnitine [endoplasmic reticulum] + stearoylcarnitine [cytosol]
   Genes: LOC100755796

17. Carnitine O-Acetyltransferase
   CoA + o-octadecanoyl-r-carnitine <=> l-carnitine + stearoyl-coa (n-c18:0coa)  (endoplasmic reticulum)
   Genes: Crat

18. HMR 2821
   l-carnitine [cytosol] + l-oleoylcarnitine [endoplasmic reticulum] <=> l-carnitine [endoplasmic reticulum] + octadecenoyl carnitine [cytosol]
   Genes: LOC100755796

19. HMR_2823
   l-carnitine [cytosol] + Vaccenyl carnitine [endoplasmic reticulum] <=> l-carnitine [endoplasmic reticulum] + Vaccenyl carnitine [cytosol]
   Genes: LOC100755796

20. Carnitine O-Acetyltransferase
   CoA + Vaccenyl carnitine <=> cis-vaccenoyl CoA + l-carnitine  (endoplasmic reticulum)
   Genes: Crat

21. Carnitine O-Acetyltransferase
   CoA + l-oleoylcarnitine <=> l-carnitine + octadecenoyl-coa (n-c18:1coa)  (endoplasmic reticulum)
   Genes: Crat

22. HMR_2837
   l-carnitine [cytosol] + eicosanoylcarnitine [endoplasmic reticulum] <=> l-carnitine [endoplasmic reticulum] + arachidyl carnitine [cytosol]
   Genes: LOC100755796

23. HMR_2839
   l-carnitine [cytosol] + eicosenoylcarnitine(9) [endoplasmic reticulum] <=> l-carnitine [endoplasmic reticulum] + eicosenoylcarnitine(9) [cytosol]
   Genes: LOC100755796

24. Carnitine O-Acetyltransferase
   11-cis-eicosenoyl-coa + l-carnitine <=> CoA + eicosenoylcarnitine(9)  (endoplasmic reticulum)
   Genes: Crat

25. HMR 2851
   l-carnitine [cytosol] + docosanoylcarnitine [endoplasmic reticulum] <=> l-carnitine [endoplasmic reticulum] + docosanoylcarnitine [cytosol]
   Genes: LOC100755796

26. Carnitine O-Acetyltransferase
   CoA + docosanoylcarnitine <=> docosanoyl coenzyme a + l-carnitine  (endoplasmic reticulum)
   Genes: Crat

27. HMR_2853
   l-carnitine [cytosol] + docosenoylcarnitine [endoplasmic reticulum] <=> l-carnitine [endoplasmic reticulum] + docosenoylcarnitine [cytosol]
   Genes: LOC100755796

28. Carnitine O-Acetyltransferase
   Docosenoyl-CoA + l-carnitine <=> CoA + docosenoylcarnitine  (endoplasmic reticulum)
   Genes: Crat

29. HMR 2857
   l-carnitine [cytosol] + octadecatrienoylcarnitine [endoplasmic reticulum] <=> l-carnitine [endoplasmic reticulum] + octadecatrienoylcarnitine [cytosol]
   Genes: LOC100755796

30. Carnitine O-Acetyltransferase
   CoA + octadecatrienoylcarnitine <=> l-carnitine + (9Z,12Z,15Z-Octadecatrienoyl) coenzyme A  (endoplasmic reticulum)
   Genes: Crat

31. HMR 2861
   l-carnitine [endoplasmic reticulum] + stearidonyl carnitine [cytosol] <=> l-carnitine [cytosol] + 6z,9z,12z,15z-octadecatetraenoylcarnitine [endoplasmic reticulum]
   Genes: LOC100755796

32. HMR_2863
   l-carnitine [endoplasmic reticulum] + eicosatetranoyl carnitine [cytosol] <=> l-carnitine [cytosol] + 8z,11z,14z,17z-eicosatetraenoylcarnitine [endoplasmic reticulum]
   Genes: LOC100755796

33. HMR 2865
   l-carnitine [endoplasmic reticulum] + O-timnodonyl-L-carnitine [cytosol] <=> l-carnitine [cytosol] + O-timnodonyl-L-carnitine [endoplasmic reticulum]
   Genes: LOC100755796

34. HMR_2867
   l-carnitine [endoplasmic reticulum] + clupanodonyl carnitine [cytosol] <=> l-carnitine [cytosol] + clupanodonyl carnitine [endoplasmic reticulum]
   Genes: LOC100755796

35. Carnitine O-Acetyltransferase
   clupanodonyl coa + l-carnitine <=> CoA + clupanodonyl carnitine  (endoplasmic reticulum)
   Genes: Crat

36. HMR_2869
   l-carnitine [cytosol] + docosahexaenoylcarnitine [endoplasmic reticulum] <=> l-carnitine [endoplasmic reticulum] + cervonyl carnitine [cytosol]
   Genes: LOC100755796

37. Carnitine O-Acetyltransferase
   stearidonyl coenzyme a + l-carnitine <=> CoA + 6z,9z,12z,15z-octadecatetraenoylcarnitine  (endoplasmic reticulum)
   Genes: Crat

38. Carnitine O-Acetyltransferase
   eicosatetranoyl coenzyme a + l-carnitine <=> CoA + 8z,11z,14z,17z-eicosatetraenoylcarnitine  (endoplasmic reticulum)
   Genes: Crat

39. Carnitine O-Acetyltransferase
   timnodonyl coenzyme a + l-carnitine <=> CoA + O-timnodonyl-L-carnitine  (endoplasmic reticulum)
   Genes: Crat

40. Carnitine O-Acetyltransferase
   cervonyl coenzyme a + l-carnitine <=> CoA + docosahexaenoylcarnitine  (endoplasmic reticulum)
   Genes: Crat

41. HMR_2875
   l-carnitine [endoplasmic reticulum] + 10z,13z,16z,19z-docosatetraenoylcarnitine [cytosol] <=> l-carnitine [cytosol] + 10z,13z,16z,19z-docosatetraenoylcarnitine [endoplasmic reticulum]
   Genes: LOC100755796

42. Carnitine O-Acetyltransferase
   10z,13z,16z,19z-docosatetraenoyl coenzyme a + l-carnitine <=> CoA + 10z,13z,16z,19z-docosatetraenoylcarnitine  (endoplasmic reticulum)
   Genes: Crat

43. HMR_2878
   l-carnitine [endoplasmic reticulum] + 12z,15z,18z,21z-tetracosatetraenoylcarnitine [cytosol] <=> l-carnitine [cytosol] + 12z,15z,18z,21z-tetracosatetraenoylcarnitine [endoplasmic reticulum]
   Genes: LOC100755796

44. Carnitine O-Acetyltransferase
   all-cis-12,15,18,21-tetracosatetraenoyl-coa + l-carnitine <=> CoA + 12z,15z,18z,21z-tetracosatetraenoylcarnitine  (endoplasmic reticulum)
   Genes: Crat

45. HMR 2884
   l-carnitine [cytosol] + gamma-linolenoylcarnitine [endoplasmic reticulum] <=> l-carnitine [endoplasmic reticulum] + gamma-linolenyl carnitine [cytosol]
   Genes: LOC100755796

46. Carnitine O-Acetyltransferase
   CoA + gamma-linolenoylcarnitine <=> l-carnitine + gamma-linolenoyl-coa  (endoplasmic reticulum)
   Genes: Crat

47. HMR 2888
   l-carnitine [cytosol] + O-dihomo-gamma-linolenyl-L-carnitine [endoplasmic reticulum] <=> l-carnitine [endoplasmic reticulum] + O-dihomo-gamma-linolenyl-L-carnitine [cytosol]
   Genes: LOC100755796

48. Carnitine O-Acetyltransferase
   CoA + O-dihomo-gamma-linolenyl-L-carnitine <=> dihomo-gamma-linolenyl coenzyme a + l-carnitine  (endoplasmic reticulum)
   Genes: Crat

49. HMR_2896
   l-carnitine [cytosol] + Docosa-4,7,10,13,16-pentaenoyl carnitine [endoplasmic reticulum] <=> l-carnitine [endoplasmic reticulum] + Docosa-4,7,10,13,16-pentaenoyl carnitine [cytosol]
   Genes: LOC100755796

50. Carnitine O-Acetyltransferase
   adrenyl coenzyme a + l-carnitine <=> CoA + Docosa-4,7,10,13,16-pentaenoyl carnitine  (endoplasmic reticulum)
   Genes: Crat

51. Carnitine O-Acetyltransferase
   docosa-4,7,10,13,16-pentaenoyl coenzyme a + l-carnitine <=> CoA + Docosa-4,7,10,13,16-pentaenoyl carnitine  (endoplasmic reticulum)
   Genes: Crat

52. HMR_2900
   l-carnitine [cytosol] + 11z,14z-eicosadienoylcarnitine [endoplasmic reticulum] <=> l-carnitine [endoplasmic reticulum] + 11z,14z-eicosadienoylcarnitine [cytosol]
   Genes: LOC100755796

53. Carnitine O-Acetyltransferase
   (11z,14z)-icosadienoyl coenzyme a + l-carnitine <=> CoA + 11z,14z-eicosadienoylcarnitine  (endoplasmic reticulum)
   Genes: Crat

54. HMR_2904
   l-carnitine [endoplasmic reticulum] + 10z,13z,16z-docosatrienoylcarnitine [cytosol] <=> l-carnitine [cytosol] + 10z,13z,16z-docosatrienoylcarnitine [endoplasmic reticulum]
   Genes: LOC100755796

55. Carnitine O-Acetyltransferase
   10z,13z,16z-docosatrienoyl coenzyme a + l-carnitine <=> CoA + 10z,13z,16z-docosatrienoylcarnitine  (endoplasmic reticulum)
   Genes: Crat

56. HMR_2910
   l-carnitine [cytosol] + Tetracosanoyl-carnitine [endoplasmic reticulum] <=> l-carnitine [endoplasmic reticulum] + Tetracosanoyl-carnitine [cytosol]
   Genes: LOC100755796

57. Carnitine O-Acetyltransferase
   CoA + Tetracosanoyl-carnitine <=> Lignoceroyl coenzyme A + l-carnitine  (endoplasmic reticulum)
   Genes: Crat

58. HMR_2913
   l-carnitine [endoplasmic reticulum] + nervonyl carnitine; cis-15-tetracosenoyl carnitin 24:1 cis, [cytosol] <=> l-carnitine [cytosol] + 15z-tetracosenoylcarnitine [endoplasmic reticulum]
   Genes: LOC100755796

59. HMR_2916
   l-carnitine [cytosol] + hexacosanoylcarnitine [endoplasmic reticulum] <=> l-carnitine [endoplasmic reticulum] + hexacosanoyl carnitine [cytosol]
   Genes: LOC100755796

60. Carnitine O-Acetyltransferase
   nervonyl coenzyme a + l-carnitine <=> CoA + 15z-tetracosenoylcarnitine  (endoplasmic reticulum)
   Genes: Crat

61. Carnitine O-Acetyltransferase
   CoA + hexacosanoylcarnitine <=> hexacosanoyl coa n c260coa c47h82n7o17p3s + l-carnitine  (endoplasmic reticulum)
   Genes: Crat

62. HMR_2922
   l-carnitine [endoplasmic reticulum] + tetracosapentaenoyl carnitine 3 [cytosol] <=> l-carnitine [cytosol] + 9z,12z,15z,18z,21z-tetracosapentaenoylcarnitine [endoplasmic reticulum]
   Genes: LOC100755796

63. HMR_2925
   l-carnitine [endoplasmic reticulum] + tetracosatetraenoyl carnitine [cytosol] <=> l-carnitine [cytosol] + 9z,12z,15z,18z-tetracosatetraenoylcarnitine [endoplasmic reticulum]
   Genes: LOC100755796

64. HMR_2928
   l-carnitine [endoplasmic reticulum] + tetracosapentaenoyl carnitine 6 [cytosol] <=> l-carnitine [cytosol] + 6z,9z,12z,15z,18z-tetracosapentaenoylcarnitine [endoplasmic reticulum]
   Genes: LOC100755796

65. Carnitine O-Palmitoyltransferase
   l-carnitine + tetracosahexaenoyl coenzyme a <=> CoA + 6z,9z,12z,15z,18z,21z-tetracosahexaenoylcarnitine  (cytosol)
   Genes: Cpt1a or Cpt1c or Cpt1b

66. HMR_2931
   l-carnitine [endoplasmic reticulum] + 6z,9z,12z,15z,18z,21z-tetracosahexaenoylcarnitine [cytosol] <=> l-carnitine [cytosol] + 6z,9z,12z,15z,18z,21z-tetracosahexaenoylcarnitine [endoplasmic reticulum]
   Genes: LOC100755796

67. Carnitine O-Acetyltransferase
   tetracosahexaenoyl coenzyme a + l-carnitine <=> CoA + 6z,9z,12z,15z,18z,21z-tetracosahexaenoylcarnitine  (endoplasmic reticulum)
   Genes: Crat

68. Active transport
   l-carnitine [cytosol] <=> l-carnitine [endoplasmic reticulum]

69. Carnitine O-Acetyltransferase
   tetracosapentaenoyl coenzyme a, n-3 + l-carnitine <=> CoA + 9z,12z,15z,18z,21z-tetracosapentaenoylcarnitine  (endoplasmic reticulum)
   Genes: Crat

70. Carnitine O-Acetyltransferase
   tetracosatetraenoyl coenzyme a + l-carnitine <=> CoA + 9z,12z,15z,18z-tetracosatetraenoylcarnitine  (endoplasmic reticulum)
   Genes: Crat

71. Carnitine O-Acetyltransferase
   tetracosapentaenoyl coenzyme a, n-6 + l-carnitine <=> CoA + 6z,9z,12z,15z,18z-tetracosapentaenoylcarnitine  (endoplasmic reticulum)
   Genes: Crat

72. carnitine/acyl carnitine translocase, ER
   l-carnitine [cytosol] + o acetylcarnitine c9h17no4 [endoplasmic reticulum] <=> o acetylcarnitine c9h17no4 [cytosol] + l-carnitine [endoplasmic reticulum]
   Genes: Slc25a20

73. Facilitated diffusion
   l-carnitine [cytosol] + Hexadecenoyl carnitine [endoplasmic reticulum] <=> Hexadecenoyl carnitine [cytosol] + l-carnitine [endoplasmic reticulum]

74. carnitine/acyl carnitine translocase, ER
   l-carnitine [cytosol] + linoleyl carnitine [endoplasmic reticulum] <=> l-carnitine [endoplasmic reticulum] + linoleyl carnitine [cytosol]

75. carnitine/acyl carnitine translocase, ER
   l-carnitine [cytosol] + Malonylcarnitine [endoplasmic reticulum] <=> l-carnitine [endoplasmic reticulum] + Malonylcarnitine [cytosol]

76. Utilized transport
   arachidonic acid [cytosol] + l-carnitine [endoplasmic reticulum] <=> arachidonic acid [endoplasmic reticulum] + l-carnitine [cytosol]

77. intracellular transport
   arachidonic acid [cytosol] <=> arachidonic acid [endoplasmic reticulum]

78. Utilized transport
   hexadecanoate (n-c16:0) [cytosol] + l-carnitine [endoplasmic reticulum] <=> l-carnitine [cytosol] + hexadecanoate (n-c16:0) [endoplasmic reticulum]

79. Utilized transport
   octadecenoate (n-c18:1) [cytosol] + l-carnitine [endoplasmic reticulum] <=> l-carnitine [cytosol] + octadecenoate (n-c18:1) [endoplasmic reticulum]

80. Utilized transport
   l-carnitine [endoplasmic reticulum] + stearidonic acid c18:4, n-3 [cytosol] <=> stearidonic acid c18:4, n-3 [endoplasmic reticulum] + l-carnitine [cytosol]

81. Utilized transport
   l-carnitine [endoplasmic reticulum] + Linoleic Acid [cytosol] <=> l-carnitine [cytosol] + Linoleic Acid [endoplasmic reticulum]

82. Utilized transport
   l-carnitine [cytosol] + gamma-linolenic acid [endoplasmic reticulum] => l-carnitine [endoplasmic reticulum] + gamma-linolenic acid [cytosol]

83. Utilized transport
   hexadecenoate (n-c16:1) [cytosol] + l-carnitine [endoplasmic reticulum] <=> l-carnitine [cytosol] + hexadecenoate (n-c16:1) [endoplasmic reticulum]

84. Utilized transport
   l-carnitine [cytosol] + alpha-linolenic acid, c18:3, n-3 [endoplasmic reticulum] => l-carnitine [endoplasmic reticulum] + alpha-linolenic acid, c18:3, n-3 [cytosol]

85. Utilized transport
   dihomo-gamma-linolenic acid (n-6) [endoplasmic reticulum] + l-carnitine [cytosol] => dihomo-gamma-linolenic acid (n-6) [cytosol] + l-carnitine [endoplasmic reticulum]

86. palmitate ER export
   hexadecanoate (n-c16:0) [endoplasmic reticulum] <=> hexadecanoate (n-c16:0) [cytosol]

87. fatty acyl-CoA transport via diffusion
   hexacosanoyl coa n c260coa c47h82n7o17p3s [endoplasmic reticulum] <=> hexacosanoyl coa n c260coa c47h82n7o17p3s [cytosol]

88. fatty acyl-CoA transport via diffusion
   Lignoceroyl coenzyme A [endoplasmic reticulum] <=> Lignoceroyl coenzyme A [cytosol]

89. Utilized transport
   dihomo-gamma-linolenyl coenzyme a [cytosol] <=> dihomo-gamma-linolenyl coenzyme a [endoplasmic reticulum]

90. Utilized transport
   gamma-linolenoyl-coa [cytosol] <=> gamma-linolenoyl-coa [endoplasmic reticulum]

91. fatty acyl-CoA transport via diffusion
   c20:4-coa [cytosol] <=> c20:4-coa [endoplasmic reticulum]
   Genes: Slc27a1 or Slc27a4 or Cd36

92. Asn-X-Ser/Thr transport (from ER to lysosome)
   protein-linked asparagine residue (n-glycosylation site) [endoplasmic reticulum] <=> protein-linked asparagine residue (n-glycosylation site) [lysosome]

93. ADP/ATP transporter, endoplasmic reticulum, EC 2.7.4.6
   atp c10h12n5o13p3 [cytosol] + adp c10h12n5o10p2 [endoplasmic reticulum] <=> adp c10h12n5o10p2 [cytosol] + atp c10h12n5o13p3 [endoplasmic reticulum]

94. AMP/ATP transporter, endoplasmic reticulum
   atp c10h12n5o13p3 [cytosol] + amp c10h12n5o7p [endoplasmic reticulum] <=> amp c10h12n5o7p [cytosol] + atp c10h12n5o13p3 [endoplasmic reticulum]

95. glucuronidated compound transport
   bilirubin beta-diglucuronide [cytosol] <=> bilirubin beta-diglucuronide [endoplasmic reticulum]

96. glucuronidated compound transport
   bilirubin monoglucuronide [cytosol] <=> bilirubin monoglucuronide [endoplasmic reticulum]

97. SameRxns132
   bilirubin monoglucuronide [endoplasmic reticulum] <=> bilirubin monoglucuronide [extracellular space]

98. lipid, flip-flop intracellular transport
   bilirubin cytosol [cytosol] <=> bilirubin cytosol [endoplasmic reticulum]

99. Resistance-Nodulation-Cell Division (RND) TCDB:2.A.65.1.1
   bilirubin cytosol [cytosol] + sodium [cytosol] <=> bilirubin cytosol [endoplasmic reticulum] + sodium [endoplasmic reticulum]
   Genes: Cp

100. carbamoyl phosphate transport, endoplasmic reticulum
   diphosphate [cytosol] + phosphate [cytosol] + carbamoyl phosphate [cytosol] <=> carbamoyl phosphate [endoplasmic reticulum] + phosphate [endoplasmic reticulum] + diphosphate [endoplasmic reticulum]

101. ceramide transport protein
   n-acylsphingosine [cytosol] <=> n-acylsphingosine [endoplasmic reticulum]
   Genes: Cert1

102. ceramide transport protein
   d-glucosyl-n-acylsphingosine [cytosol] <=> d-glucosyl-n-acylsphingosine [endoplasmic reticulum]
   Genes: Cert1

103. choline intracellular transport
   choline c5h14no [endoplasmic reticulum] <=> choline c5h14no [cytosol]

104. transport of cholesterol into the cytosol
   chsterol c [endoplasmic reticulum] <=> chsterol c [cytosol]
   Genes: Stard3

105. CO2 endoplasmic reticular transport via diffusion
   co2 [cytosol] <=> co2 [endoplasmic reticulum]

106. COA transporter, endoplasmic reticulum
   CoA [cytosol] <=> CoA [endoplasmic reticulum]

107. cortisol intracellular transport
   cortisole [cytosol] <=> crtsl c [endoplasmic reticulum]

108. fatty acyl-CoA transport via diffusion
   cervonyl coenzyme a [endoplasmic reticulum] <=> cervonyl coenzyme a [cytosol]

109. diacylglycerol ER export
   Diacylglycerol [endoplasmic reticulum] => Diacylglycerol [cytosol]

110. fatty acyl-CoA transport via diffusion
   docosa-4,7,10,13,16-pentaenoyl coenzyme a [cytosol] <=> docosa-4,7,10,13,16-pentaenoyl coenzyme a [endoplasmic reticulum]

111. DDRxns061
   deoxycholate [endoplasmic reticulum] <=> deoxycholate [extracellular space]

112. DDRxns064
   7alpha-hydroxycholesterol [cytosol] <=> 7 alpha-hydroxycholesterol [endoplasmic reticulum]

113. DDRxns065
   lithocholate [endoplasmic reticulum] <=> lithocholate [extracellular space]

114. Dehydroepiandrosterone transport
   dehydroepiandrosterone [endoplasmic reticulum] <=> dehydroepiandrosterone [cytosol]

115. fatty acyl-CoA transport via diffusion
   Docosenoyl-CoA [cytosol] <=> Docosenoyl-CoA [endoplasmic reticulum]

116. xenobiotic transport
   hydroxylated ebastine [endoplasmic reticulum] <=> hydroxylated ebastine [cytosol]
   Genes: Abcb1

117. xenobiotic transport
   ebastine c [endoplasmic reticulum] <=> ebastine c [cytosol]
   Genes: Abcb1

118. EDRxns035
   (5z,9e,14z)-(8xi,11r,12s)-11,12-epoxy-8-hydroxyicosa-5,9,14-trienoate [endoplasmic reticulum] <=> (5z,9e,14z)-(8xi,11r,12s)-11,12-epoxy-8-hydroxyicosa-5,9,14-trienoate [extracellular space]
   Genes: Slc27a1

119. glucuronidated compound transport
   17beta-estradiol 3-glucosiduronic acid [cytosol] <=> 17beta-estradiol 3-glucosiduronic acid [endoplasmic reticulum]